Cell Envelope Biosynthesis in an organism or community that the file does not name
Subsystem of bg11-EX_photon_e159.35-EX_no3_e0.08-no_N_3d_28Context_Model (extrevaro/e-merlin), a genome-scale metabolic model of an organism or community that the file does not name. It holds 70 reactions and 32 genes.
The model file names no subsystems; reactions are grouped by the subsystem or pathway that their identifiers have in BiGG, VMH, KEGG or MetaCyc, so a group may be only a fragment of its pathway.

1. 3-oxoacyl-[acyl-carrier-protein] reductase (n-C4:0) (3OAR40), EC 1.1.1.100
   H+ + NADPH + Acetoacetyl-ACP <=> (3R)-3-Hydroxyacyl-[acyl-carrier protein] + NADP+  (cytosol)
   Genes: SGL_RS00360 or SGL_RS07245 or SGL_RS12965

2. 3-hydroxyacyl-[acyl-carrier-protein] dehydratase (n-C4:0) (3HAD40), EC 4.2.1.58
   (3R)-3-Hydroxyacyl-[acyl-carrier protein] => H2O + But-2-enoyl-[acyl-carrier protein]  (cytosol)
   Genes: SGL_RS08755

3. Enoyl-[acyl-carrier-protein] reductase (NADPH) (n-C4:0) (EAR40y), EC 2.3.1.86
   But-2-enoyl-[acyl-carrier protein] + H+ + NADPH => NADP+ + Butyryl-ACP (n-C4:0ACP)  (cytosol)
   Genes: SGL_RS04250

4. 3-oxoacyl-[acyl-carrier-protein] synthase (n-C6:0) (3OAS60), EC 2.3.1.86
   H+ + Malonyl-[acyl-carrier protein] + Butyryl-ACP (n-C4:0ACP) => 3-Oxohexanoyl-[acyl-carrier protein] + Acyl carrier protein + CO2  (cytosol)
   Genes: SGL_RS05665 or SGL_RS09720

5. 3-oxoacyl-[acyl-carrier-protein] reductase (n-C6:0) (3OAR60), EC 1.1.1.100, 2.3.1.-, 2.3.1.85
   H+ + NADPH + 3-Oxohexanoyl-[acyl-carrier protein] <=> (R)-3-Hydroxyhexanoyl-[acyl-carrier protein] + NADP+  (cytosol)
   Genes: SGL_RS00360 or SGL_RS07245 or SGL_RS12965

6. 3-hydroxyacyl-[acyl-carrier-protein] dehydratase (n-C6:0) (3HAD60), EC 2.3.1.-, 2.3.1.85, 2.3.1.86
   (R)-3-Hydroxyhexanoyl-[acyl-carrier protein] => H2O + Trans-Hex-2-enoyl-[acyl-carrier protein]  (cytosol)
   Genes: SGL_RS08755

7. Enoyl-[acyl-carrier-protein] reductase (NADPH) (n-C6:0) (EAR60y), EC 2.3.1.86
   Trans-Hex-2-enoyl-[acyl-carrier protein] + H+ + NADPH => NADP+ + Hexanoyl-ACP (n-C6:0ACP)  (cytosol)
   Genes: SGL_RS04250

8. 3-oxoacyl-[acyl-carrier-protein] synthase (n-C8:0) (3OAS80), EC 2.3.1.86
   H+ + Malonyl-[acyl-carrier protein] + Hexanoyl-ACP (n-C6:0ACP) => 3-Oxooctanoyl-[acyl-carrier protein] + Acyl carrier protein + CO2  (cytosol)
   Genes: SGL_RS05665 or SGL_RS09720

9. 3-oxoacyl-[acyl-carrier-protein] reductase (n-C8:0) (3OAR80), EC 1.1.1.100, 2.3.1.-, 2.3.1.85
   H+ + NADPH + 3-Oxooctanoyl-[acyl-carrier protein] <=> (R)-3-Hydroxyoctanoyl-[acyl-carrier protein] + NADP+  (cytosol)
   Genes: SGL_RS00360 or SGL_RS07245 or SGL_RS12965

10. 3-hydroxyacyl-[acyl-carrier-protein] dehydratase (n-C8:0) (3HAD80), EC 2.3.1.-, 2.3.1.85, 2.3.1.86
   (R)-3-Hydroxyoctanoyl-[acyl-carrier protein] => H2O + Trans-Oct-2-enoyl-[acyl-carrier protein]  (cytosol)
   Genes: SGL_RS08755

11. Enoyl-[acyl-carrier-protein] reductase (NADPH) (n-C8:0) (EAR80y), EC 2.3.1.86
   Trans-Oct-2-enoyl-[acyl-carrier protein] + H+ + NADPH => NADP+ + Octanoyl-ACP (n-C8:0ACP)  (cytosol)
   Genes: SGL_RS04250

12. 3-oxoacyl-[acyl-carrier-protein] synthase (n-C10:0) (3OAS100), EC 2.3.1.86
   H+ + Malonyl-[acyl-carrier protein] + Octanoyl-ACP (n-C8:0ACP) => 3-Oxodecanoyl-[acyl-carrier protein] + Acyl carrier protein + CO2  (cytosol)
   Genes: SGL_RS05665 or SGL_RS09720

13. 3-oxoacyl-[acyl-carrier-protein] reductase (n-C10:0) (3OAR100), EC 1.1.1.100, 2.3.1.-, 2.3.1.85
   3-Oxodecanoyl-[acyl-carrier protein] + H+ + NADPH <=> (R)-3-Hydroxydecanoyl-[acyl-carrier protein] + NADP+  (cytosol)
   Genes: SGL_RS00360 or SGL_RS07245 or SGL_RS12965

14. 3-hydroxyacyl-[acyl-carrier-protein] dehydratase (n-C10:0) (3HAD100), EC 2.3.1.-, 2.3.1.85, 2.3.1.86
   (R)-3-Hydroxydecanoyl-[acyl-carrier protein] => H2O + Trans-Dec-2-enoyl-[acyl-carrier protein]  (cytosol)
   Genes: SGL_RS08755

15. Enoyl-[acyl-carrier-protein] reductase (NADPH) (n-C10:0) (EAR100y), EC 2.3.1.86
   Trans-Dec-2-enoyl-[acyl-carrier protein] + H+ + NADPH => NADP+ + Decanoyl-ACP (n-C10:0ACP)  (cytosol)
   Genes: SGL_RS04250

16. 3-oxoacyl-[acyl-carrier-protein] synthase (n-C12:0) (3OAS120), EC 2.3.1.86
   H+ + Malonyl-[acyl-carrier protein] + Decanoyl-ACP (n-C10:0ACP) => 3-Oxododecanoyl-[acyl-carrier protein] + Acyl carrier protein + CO2  (cytosol)
   Genes: SGL_RS05665 or SGL_RS09720

17. 3-oxoacyl-[acyl-carrier-protein] reductase (n-C12:0) (3OAR120), EC 1.1.1.100, 2.3.1.-, 2.3.1.85
   H+ + NADPH + 3-Oxododecanoyl-[acyl-carrier protein] <=> (R)-3-Hydroxydodecanoyl-[acyl-carrier protein] + NADP+  (cytosol)
   Genes: SGL_RS00360 or SGL_RS07245 or SGL_RS12965

18. 3-hydroxyacyl-[acyl-carrier-protein] dehydratase (n-C12:0) (3HAD120), EC 2.3.1.-, 2.3.1.85, 2.3.1.86
   (R)-3-Hydroxydodecanoyl-[acyl-carrier protein] => H2O + Trans-Dodec-2-enoyl-[acyl-carrier protein]  (cytosol)
   Genes: SGL_RS08755

19. Enoyl-[acyl-carrier-protein] reductase (NADPH) (n-C12:0) (EAR120y), EC 2.3.1.86
   Trans-Dodec-2-enoyl-[acyl-carrier protein] + H+ + NADPH => NADP+ + Dodecanoyl-ACP (n-C12:0ACP)  (cytosol)
   Genes: SGL_RS04250

20. 3-oxoacyl-[acyl-carrier-protein] synthase (n-C14:0) (3OAS140), EC 2.3.1.86
   H+ + Malonyl-[acyl-carrier protein] + Dodecanoyl-ACP (n-C12:0ACP) => 3-Oxotetradecanoyl-[acyl-carrier protein] + Acyl carrier protein + CO2  (cytosol)
   Genes: SGL_RS05665 or SGL_RS09720

21. 3-oxoacyl-[acyl-carrier-protein] reductase (n-C14:0) (3OAR140), EC 1.1.1.100, 2.3.1.-, 2.3.1.85
   H+ + NADPH + 3-Oxotetradecanoyl-[acyl-carrier protein] => (R)-3-Hydroxytetradecanoyl-[acyl-carrier protein] + NADP+  (cytosol)
   Genes: SGL_RS00360 or SGL_RS07245 or SGL_RS12965

22. 3-hydroxyacyl-[acyl-carrier-protein] dehydratase (n-C14:0) (3HAD140), EC 2.3.1.-, 2.3.1.85, 2.3.1.86
   (R)-3-Hydroxytetradecanoyl-[acyl-carrier protein] => H2O + Trans-Tetradec-2-enoyl-[acyl-carrier protein]  (cytosol)
   Genes: SGL_RS08755

23. Enoyl-[acyl-carrier-protein] reductase (NADPH) (n-C14:0) (EAR140y), EC 2.3.1.86
   Trans-Tetradec-2-enoyl-[acyl-carrier protein] + H+ + NADPH => NADP+ + Myristoyl-ACP (n-C14:0ACP)  (cytosol)
   Genes: SGL_RS04250

24. 3-oxoacyl-[acyl-carrier-protein] synthase (n-C16:0) (3OAS160), EC 2.3.1.86
   H+ + Malonyl-[acyl-carrier protein] + Myristoyl-ACP (n-C14:0ACP) => 3-Oxohexadecanoyl-[acyl-carrier protein] + Acyl carrier protein + CO2  (cytosol)
   Genes: SGL_RS05665 or SGL_RS09720

25. 3-oxoacyl-[acyl-carrier-protein] reductase (n-C16:0) (3OAR160), EC 1.1.1.100, 2.3.1.-, 2.3.1.85
   H+ + NADPH + 3-Oxohexadecanoyl-[acyl-carrier protein] <=> R-3-hydroxypalmitoyl-[acyl-carrier protein] + NADP+  (cytosol)
   Genes: SGL_RS00360 or SGL_RS07245 or SGL_RS12965

26. 3-hydroxyacyl-[acyl-carrier-protein] dehydratase (n-C16:0) (3HAD160), EC 2.3.1.-, 2.3.1.85, 2.3.1.86
   R-3-hydroxypalmitoyl-[acyl-carrier protein] => H2O + Trans-Hexadec-2-enoyl-[acyl-carrier protein]  (cytosol)
   Genes: SGL_RS08755

27. Enoyl-[acyl-carrier-protein] reductase (NADPH) (n-C16:0) (EAR160y), EC 1.3.1.10
   Trans-Hexadec-2-enoyl-[acyl-carrier protein] + H+ + NADPH => NADP+ + Palmitoyl-ACP (n-C16:0ACP)  (cytosol)
   Genes: SGL_RS04250

28. 3-oxoacyl-[acyl-carrier-protein] synthase (n-C18:0) (3OAS180), EC 2.3.1.41
   H+ + Malonyl-[acyl-carrier protein] + Palmitoyl-ACP (n-C16:0ACP) => 3-Oxooctadecanoyl-[acyl-carrier protein] + Acyl carrier protein + CO2  (cytosol)
   Genes: SGL_RS05665 or SGL_RS09720

29. 3-oxoacyl-[acyl-carrier-protein] reductase (n-C18:0) (3OAR180), EC 1.1.1.100
   H+ + NADPH + 3-Oxooctadecanoyl-[acyl-carrier protein] => (R)-3-Hydroxyoctadecanoyl-[acyl-carrier protein] + NADP+  (cytosol)
   Genes: SGL_RS00360 or SGL_RS07245 or SGL_RS12965

30. 3-hydroxyacyl-[acyl-carrier-protein] dehydratase (n-C18:0) (3HAD180), EC 2.3.1.-, 4.2.1.-, 4.2.1.61
   (R)-3-Hydroxyoctadecanoyl-[acyl-carrier protein] => H2O + Trans-octadec-2-enoyl-[acyl-carrier protein]  (cytosol)
   Genes: SGL_RS08755

31. Enoyl-[acyl-carrier-protein] reductase (NADPH) (n-C18:0) (EAR180y), EC 1.3.1.10
   Trans-octadec-2-enoyl-[acyl-carrier protein] + H+ + NADPH => NADP+ + Octadecanoyl-ACP (n-C18:0ACP)  (cytosol)
   Genes: SGL_RS04250

32. Trans-2-decenoyl-ACP isomerase (T2DECAI)
   Trans-Dec-2-enoyl-[acyl-carrier protein] <=> Cis-dec-3-enoyl-[acyl-carrier protein] (n-C10:1)  (cytosol)

33. 3-oxoacyl-[acyl-carrier-protein] synthase (n-C12:1) (3OAS121), EC 2.3.1.41
   H+ + Malonyl-[acyl-carrier protein] + Cis-dec-3-enoyl-[acyl-carrier protein] (n-C10:1) => 3-oxo-cis-dodec-5-enoyl-[acyl-carrier protein] + Acyl carrier protein + CO2  (cytosol)
   Genes: SGL_RS05665 or SGL_RS09720

34. 3-oxoacyl-[acyl-carrier-protein] reductase (n-C12:1) (3OAR121), EC 1.1.1.100
   H+ + NADPH + 3-oxo-cis-dodec-5-enoyl-[acyl-carrier protein] => (R)-3-hydroxy-cis-dodec-5-enoyl-[acyl-carrier protein] + NADP+  (cytosol)
   Genes: SGL_RS07245

35. 3-hydroxyacyl-[acyl-carrier-protein] dehydratase (n-C12:1) (3HAD121), EC 4.2.1.61
   (R)-3-hydroxy-cis-dodec-5-enoyl-[acyl-carrier protein] => H2O + Trans-3-cis-5-dodecenoyl-[acyl-carrier protein]  (cytosol)
   Genes: SGL_RS08755

36. Enoyl-[acyl-carrier-protein] reductase (NADPH) (n-C12:1) (EAR121y), EC 1.3.1.10
   Trans-3-cis-5-dodecenoyl-[acyl-carrier protein] + H+ + NADPH => NADP+ + Cis-dodec-5-enoyl-[acyl-carrier protein] (n-C12:1)  (cytosol)
   Genes: SGL_RS04250

37. 3-oxoacyl-[acyl-carrier-protein] synthase (n-C14:1) (3OAS141), EC 2.3.1.41
   H+ + Malonyl-[acyl-carrier protein] + Cis-dodec-5-enoyl-[acyl-carrier protein] (n-C12:1) => 3-oxo-cis-myristol-7-eoyl-[acyl-carrier protein] + Acyl carrier protein + CO2  (cytosol)
   Genes: SGL_RS05665 or SGL_RS09720

38. 3-oxoacyl-[acyl-carrier-protein] reductase (n-C14:1) (3OAR141), EC 1.1.1.100
   H+ + NADPH + 3-oxo-cis-myristol-7-eoyl-[acyl-carrier protein] => (R)-3-hydroxy-cis-myristol-7-eoyl-[acyl-carrier protein] + NADP+  (cytosol)
   Genes: SGL_RS07245

39. 3-hydroxyacyl-[acyl-carrier-protein] dehydratase (n-C14:1) (3HAD141), EC 4.2.1.61
   (R)-3-hydroxy-cis-myristol-7-eoyl-[acyl-carrier protein] => H2O + Trans-3-cis-7-myristoleoyl-[acyl-carrier protein]  (cytosol)
   Genes: SGL_RS08755

40. Enoyl-[acyl-carrier-protein] reductase (NADPH) (n-C14:1) (EAR141y), EC 1.3.1.10
   Trans-3-cis-7-myristoleoyl-[acyl-carrier protein] + H+ + NADPH => NADP+ + Cis-tetradec-7-enoyl-[acyl-carrier protein] (n-C14:1)  (cytosol)
   Genes: SGL_RS04250

41. 3-oxoacyl-[acyl-carrier-protein] synthase (n-C16:1) (3OAS161), EC 2.3.1.41
   H+ + Malonyl-[acyl-carrier protein] + Cis-tetradec-7-enoyl-[acyl-carrier protein] (n-C14:1) => 3-oxo-cis-palm-9-eoyl-[acyl-carrier protein] + Acyl carrier protein + CO2  (cytosol)
   Genes: SGL_RS05665 or SGL_RS09720

42. 3-oxoacyl-[acyl-carrier-protein] reductase (n-C16:1) (3OAR161), EC 1.1.1.100
   H+ + NADPH + 3-oxo-cis-palm-9-eoyl-[acyl-carrier protein] => (R)-3-hydroxy-cis-palm-9-eoyl-[acyl-carrier protein] + NADP+  (cytosol)
   Genes: SGL_RS07245

43. 3-hydroxyacyl-[acyl-carrier-protein] dehydratase (n-C16:1) (3HAD161), EC 4.2.1.61
   (R)-3-hydroxy-cis-palm-9-eoyl-[acyl-carrier protein] => H2O + Trans-3-cis-9-palmitoleoyl-[acyl-carrier protein]  (cytosol)
   Genes: SGL_RS08755

44. Enoyl-[acyl-carrier-protein] reductase (NADPH) (n-C16:1) (EAR161y), EC 1.3.1.10
   Trans-3-cis-9-palmitoleoyl-[acyl-carrier protein] + H+ + NADPH => NADP+ + Cis-hexadec-9-enoyl-[acyl-carrier protein] (n-C16:1)  (cytosol)
   Genes: SGL_RS04250

45. 3-oxoacyl-[acyl-carrier-protein] synthase (n-C18:1) (3OAS181), EC 2.3.1.179
   H+ + Malonyl-[acyl-carrier protein] + Cis-hexadec-9-enoyl-[acyl-carrier protein] (n-C16:1) => 3-oxo-cis-vacc-11-enoyl-[acyl-carrier protein] + Acyl carrier protein + CO2  (cytosol)
   Genes: SGL_RS05665 or SGL_RS09720

46. 3-oxoacyl-[acyl-carrier-protein] reductase (n-C18:1) (3OAR181), EC 1.1.1.100
   H+ + NADPH + 3-oxo-cis-vacc-11-enoyl-[acyl-carrier protein] => (R)-3-hydroxy-cis-vacc-11-enoyl-[acyl-carrier protein] + NADP+  (cytosol)
   Genes: SGL_RS07245

47. 3-hydroxyacyl-[acyl-carrier-protein] dehydratase (n-C18:1) (3HAD181), EC 4.2.1.61
   (R)-3-hydroxy-cis-vacc-11-enoyl-[acyl-carrier protein] => H2O + Trans-3-cis-11-vacceoyl-[acyl-carrier protein]  (cytosol)
   Genes: SGL_RS08755

48. Enoyl-[acyl-carrier-protein] reductase (NADPH) (n-C18:1) (EAR181y), EC 1.3.1.10
   Trans-3-cis-11-vacceoyl-[acyl-carrier protein] + H+ + NADPH => NADP+ + Cis-octadec-11-enoyl-[acyl-carrier protein] (n-C18:1)  (cytosol)
   Genes: SGL_RS04250

49. D-alanine-D-alanine ligase (reversible) (ALAALAr), EC 6.3.2.4
   ATP C10H12N5O13P3 + 2 D-Alanine <=> ADP C10H12N5O10P2 + H+ + Phosphate + D-Alanyl-D-alanine  (cytosol)
   Genes: SGL_RS07575

50. UDP-N-acetylmuramoyl-L-alanyl-D-glutamyl-meso-2,6-diaminopimeloyl-D-alanyl-D-alanine synthetase (UGMDDS), EC 6.3.2.10
   ATP C10H12N5O13P3 + D-Alanyl-D-alanine + UDP-N-acetylmuramoyl-L-alanyl-D-gamma-glutamyl-meso-2,6-diaminopimelate => ADP C10H12N5O10P2 + H+ + Phosphate + UDP-N-acetylmuramoyl-L-alanyl-D-glutamyl-meso-2,6-diaminopimeloyl-D-alanyl-D-alanine  (cytosol)
   Genes: SGL_RS10140

51. Phospho-N-acetylmuramoyl-pentapeptide-transferase (meso-2,6-diaminopimelate) (PAPPT3), EC 2.7.8.13
   Undecaprenyl phosphate + UDP-N-acetylmuramoyl-L-alanyl-D-glutamyl-meso-2,6-diaminopimeloyl-D-alanyl-D-alanine => UMP C9H11N2O9P + Undecaprenyl-diphospho-N-acetylmuramoyl-L-alanyl-D-glutamyl-meso-2,6-diaminopimeloyl-D-alanyl-D-alanine  (cytosol)
   Genes: SGL_RS16390

52. UDP-N-acetylglucosamine-N-acetylmuramyl-(pentapeptide)pyrophosphoryl-undecaprenol N-acetylglucosamine transferase (UAGPT3), EC 2.4.1.227
   Undecaprenyl-diphospho-N-acetylmuramoyl-L-alanyl-D-glutamyl-meso-2,6-diaminopimeloyl-D-alanyl-D-alanine + UDP-N-acetyl-D-glucosamine => H+ + UDP C9H11N2O12P2 + Undecaprenyl-diphospho-N-acetylmuramoyl-(N-acetylglucosamine)-L-ala-D-glu-meso-2,6-diaminopimeloyl-D-ala-D-ala  (cytosol)
   Genes: SGL_RS17830

53. UTP-glucose-1-phosphate uridylyltransferase (irreversible) (GALUi), EC 2.7.7.64, 2.7.7.9
   H+ + UTP C9H11N2O15P3 + D-Glucose 1-phosphate <=> Diphosphate + UDPglucose  (cytosol)
   Genes: SGL_RS15915

54. Glutamate racemase (GLUR), EC 5.1.1.3
   D-Glutamate <=> L-Glutamate  (cytosol)
   Genes: SGL_RS08125

55. Glucosamine-1-phosphate N-acetyltransferase (G1PACT), EC 2.3.1.157, 2.3.1.4
   Acetyl-CoA + D-Glucosamine 1-phosphate => H+ + CoA + N-Acetyl-D-glucosamine 1-phosphate  (cytosol)
   Genes: SGL_RS16850

56. UDP-N-acetylglucosamine diphosphorylase (UAGDP), EC 2.7.7.23
   H+ + UTP C9H11N2O15P3 + N-Acetyl-D-glucosamine 1-phosphate => Diphosphate + UDP-N-acetyl-D-glucosamine  (cytosol)
   Genes: SGL_RS16850

57. UDP-N-acetylglucosamine 1-carboxyvinyltransferase (UAGCVT), EC 2.5.1.7
   Phosphoenolpyruvate + UDP-N-acetyl-D-glucosamine => Phosphate + UDP-N-acetyl-3-O-(1-carboxyvinyl)-D-glucosamine  (cytosol)
   Genes: SGL_RS13460

58. UDP-N-acetylenolpyruvoylglucosamine reductase (UAPGR), EC 1.3.1.98
   H+ + NADPH + UDP-N-acetyl-3-O-(1-carboxyvinyl)-D-glucosamine => NADP+ + UDP-N-acetylmuramate  (cytosol)
   Genes: SGL_RS17055

59. UDP-N-acetylmuramoyl-L-alanine synthetase (UAMAS), EC 6.3.2.8
   ATP C10H12N5O13P3 + L-Alanine + UDP-N-acetylmuramate => ADP C10H12N5O10P2 + H+ + Phosphate + UDP-N-acetylmuramoyl-L-alanine  (cytosol)
   Genes: SGL_RS17050

60. UDP-N-acetylmuramoyl-L-alanyl-D-glutamate synthetase (UAMAGS), EC 6.3.2.9
   ATP C10H12N5O13P3 + D-Glutamate + UDP-N-acetylmuramoyl-L-alanine => ADP C10H12N5O10P2 + H+ + Phosphate + UDP-N-acetylmuramoyl-L-alanyl-D-glutamate  (cytosol)
   Genes: SGL_RS07755

61. UDP-N-acetylmuramoyl-L-alanyl-D-glutamyl-meso-2,6-diaminopimelate synthetase (UAAGDS), EC 6.3.2.13
   ATP C10H12N5O13P3 + Meso-2,6-Diaminoheptanedioate + UDP-N-acetylmuramoyl-L-alanyl-D-glutamate => ADP C10H12N5O10P2 + H+ + Phosphate + UDP-N-acetylmuramoyl-L-alanyl-D-gamma-glutamyl-meso-2,6-diaminopimelate  (cytosol)
   Genes: SGL_RS16625

62. Glucose-1-phosphate thymidylyltransferase (G1PTT), EC 2.7.7.24
   H+ + DTTP C10H13N2O14P3 + D-Glucose 1-phosphate => Diphosphate + DTDPglucose  (cytosol)
   Genes: SGL_RS13560

63. DTDPglucose 4,6-dehydratase (TDPGDH), EC 4.2.1.46
   DTDPglucose => H2O + DTDP-4-dehydro-6-deoxy-D-glucose  (cytosol)
   Genes: SGL_RS09825 or SGL_RS15130

64. DTDP-4-dehydrorhamnose 3,5-epimerase (TDPDRE), EC 5.1.3.13
   DTDP-4-dehydro-6-deoxy-D-glucose => DTDP-4-dehydro-6-deoxy-L-mannose  (cytosol)
   Genes: SGL_RS03555 or SGL_RS12335

65. DTDP-4-dehydrorhamnose reductase (TDPDRR), EC 1.1.1.133
   H+ + NADPH + DTDP-4-dehydro-6-deoxy-L-mannose => NADP+ + DTDP-L-rhamnose  (cytosol)
   Genes: SGL_RS02095

66. Glutamine-fructose-6-phosphate transaminase (GF6PTA), EC 2.6.1.16
   L-Glutamine + D-Fructose 6-phosphate => L-Glutamate + D-Glucosamine 6-phosphate  (cytosol)
   Genes: SGL_RS02630

67. Phosphoglucosamine mutase (PGAMT), EC 5.4.2.10
   D-Glucosamine 1-phosphate <=> D-Glucosamine 6-phosphate  (cytosol)
   Genes: SGL_RS07655

68. Mannose-1-phosphate guanylyltransferase (GDP) (MAN1PT2), EC 2.7.7.22
   H+ + GDP C10H12N5O11P2 + D-Mannose 1-phosphate => Phosphate + GDP-D-mannose  (cytosol)
   Genes: SGL_RS06150 or SGL_RS10610

69. GDP-D-mannose dehydratase (GMAND), EC 4.2.1.47
   GDP-D-mannose => H2O + GDP-4-dehydro-6-deoxy-D-mannose  (cytosol)
   Genes: SGL_RS01905 or SGL_RS03665

70. Undecaprenyl-diphosphatase (UDCPDP)
   H2O + Undecaprenyl diphosphate => H+ + Phosphate + Undecaprenyl phosphate  (cytosol)
   Genes: SGL_RS13530